Citrate cycle (TCA cycle) in Gardnerella vaginalis
Subsystem of 2702.181 (emmamglass/bacterialvaginosis_interactions), a genome-scale metabolic model of Gardnerella vaginalis. It holds 4 reactions and 4 genes.
The model file names no subsystems; reactions are grouped by the subsystem or pathway that their identifiers have in BiGG, VMH, KEGG or MetaCyc, so a group may be only a fragment of its pathway.
Identifiers like gva:HMPREF0424_0867 are KEGG genes, often of other species, which seem to stand in for this genome's matching genes.

1. Complex_II (rxn30643_c), EC 1.3.5.1
   Succinate + Q <-> QH2 + Fumarate  (cytosol)
   Genes: gva:HMPREF0424_0867 or gva:HMPREF0424_0636

2. Fumarate Hydratase (rxn33856_c), EC 4.2.1.2
   L-Malate <-> H2O + Fumarate  (cytosol)
   Genes: ccv:CCV52592_0433

3. Malate Dehydrogenase (Nad) (rxn34245_c), EC 1.1.1.299, 1.1.1.37
   L-Malate + NAD <-> NADH + Oxaloacetate + H+  (cytosol)
   Genes: gva:HMPREF0424_0584

4. Acetyl-Coa:Oxaloacetate C-Acetyltransferase [(Pro-S)-Carboxymethyl-Forming, Adp-Phosphorylating] (rxn00257_c), EC 2.3.3.8
   Citrate + ATP + CoA <-> ADP + Phosphate + Acetyl-CoA + Oxaloacetate  (cytosol)